One subsystem of iCEM (opencobra/cobratoolbox), a genome-scale metabolic model of Homo sapiens: 6 reactions and 47 genes.

- 4 H+ [cytosol] + ADP [mitochondrion] + phosphate [mitochondrion] => 3 H+ [mitochondrion] + H2O [mitochondrion] + ATP(4-) [mitochondrion]. ATP synthase (four protons for one ATP) (EC 3.6.3.14), encoded by (ATP5F1A and ATP5F1C and ATP5F1D and ATP5F1B and ATP5F1E or ATP5F1D and ATP5F1B and ATP5F1A and ATP5F1C and ATP5F1E or ATP5F1D and ATP5F1A and ATP5F1B and ATP5F1C and ATP5F1E or ATP5F1D and ATP5F1C and ATP5F1B and ATP5F1A and ATP5F1E or ATP5F1D and ATP5F1C and ATP5F1A and ATP5F1E and ATP5F1B or ATP5F1D and ATP5F1E and ATP5F1B and ATP5F1A and ATP5F1C or ATP5F1D and ATP5F1C and ATP5F1A and ATP5F1B and ATP5F1E or ATP5F1D and ATP5F1C and ATP5F1E and ATP5F1B and ATP5F1A or ATP5F1D and ATP5F1B and ATP5F1A and ATP5F1C and ATP5F1E or ATP5F1A and ATP5F1D and ATP5F1E and ATP5F1B and ATP5F1C or ATP5F1D and ATP5F1A and ATP5F1B and ATP5F1C and ATP5F1E or ATP5F1D and ATP5F1A and ATP5F1E and ATP5F1B and ATP5F1C or ATP5F1C and ATP5F1D and ATP5F1A and ATP5F1B and ATP5F1E or ATP5F1D and ATP5F1A and ATP5F1C and ATP5F1B and ATP5F1E or ATP5F1A and ATP5F1C and ATP5F1D and ATP5F1E and ATP5F1B or ATP5F1C and ATP5F1D and ATP5F1E and ATP5F1B and ATP5F1A or ATP5F1D and ATP5F1A and ATP5F1E and ATP5F1B and ATP5F1C or ATP5F1A and ATP5F1D and ATP5F1B and ATP5F1C and ATP5F1E or ATP5F1D and ATP5F1A and ATP5F1E and ATP5F1B and ATP5F1C or ATP5F1C and ATP5F1D and ATP5F1A and ATP5F1E and ATP5F1B or ATP5F1D and ATP5F1E and ATP5F1B and ATP5F1A and ATP5F1C or ATP5F1C and ATP5F1D and ATP5F1B and ATP5F1A and ATP5F1E or ATP5F1D and ATP5F1A and ATP5F1C and ATP5F1E and ATP5F1B or ATP5F1D and ATP5F1A and ATP5F1B and ATP5F1C and ATP5F1E) and (ATP5MG and NSF and ATP5PD and ATP5MF and ATP5PB and ATP5PF and ATP5MC3 and ATP5ME or NSF and ATP5PF and ATP5ME and ATP5MC1 and ATP5PB and ATP5MG and ATP5PD and ATP5MF or ATP5MG and NSF and ATP5MC1 and ATP5PD and ATP5PB and ATP5PF and ATP5MF and ATP5ME or ATP5MG and ATP5MC3 and NSF and ATP5PD and ATP5MF and ATP5PF and ATP5ME and ATP5PB or NSF and ATP5MF and ATP5PB and ATP5PD and ATP5ME and ATP5MC1 and ATP5MG and ATP5PF or ATP5MG and NSF and ATP5MC1 and ATP5PF and ATP5MF and ATP5PD and ATP5ME and ATP5PB or ATP5MG and ATP5MC2 and NSF and ATP5PD and ATP5MF and ATP5PB and ATP5PF and ATP5ME or ATP5MC3 and NSF and ATP5PF and ATP5PB and ATP5PD and ATP5ME and ATP5MG and ATP5MF or NSF and ATP5PB and ATP5PD and ATP5ME and ATP5MG and ATP5PF and ATP5MC3 and ATP5MF or ATP5MG and NSF and ATP5PD and ATP5PB and ATP5PF and ATP5MF and ATP5MC3 and ATP5ME or NSF and ATP5PD and ATP5PB and ATP5PF and ATP5ME and ATP5MG and ATP5MF and ATP5MC3 or ATP5MG and NSF and ATP5PD and ATP5PB and ATP5MF and ATP5PF and ATP5ME and ATP5MC1 or NSF and ATP5MF and ATP5PD and ATP5PB and ATP5ME and ATP5MG and ATP5MC2 and ATP5PF or NSF and ATP5PD and ATP5ME and ATP5PB and ATP5MG and ATP5PF and ATP5MC3 and ATP5MF or ATP5MC3 and NSF and ATP5PD and ATP5PF and ATP5ME and ATP5PB and ATP5MG and ATP5MF or ATP5MG and ATP5PD and NSF and ATP5MF and ATP5MC2 and ATP5ME and ATP5PF and ATP5PB or NSF and ATP5PD and ATP5PB and ATP5ME and ATP5MG and ATP5MC2 and ATP5MF and ATP5PF or ATP5MC3 and NSF and ATP5MF and ATP5PD and ATP5PF and ATP5ME and ATP5PB and ATP5MG or ATP5MG and ATP5MC3 and NSF and ATP5PD and ATP5PF and ATP5MF and ATP5ME and ATP5PB or ATP5MG and ATP5MC2 and NSF and ATP5PD and ATP5MF and ATP5PB and ATP5PF and ATP5ME or ATP5MG and ATP5MC3 and NSF and ATP5PD and ATP5PF and ATP5MF and ATP5ME and ATP5PB or ATP5MG and NSF and ATP5MC1 and ATP5MF and ATP5PB and ATP5PD and ATP5PF and ATP5ME or ATP5MG and NSF and ATP5MC1 and ATP5PD and ATP5PB and ATP5PF and ATP5MF and ATP5ME or NSF and ATP5PD and ATP5PB and ATP5ME and ATP5MG and ATP5MC3 and ATP5MF and ATP5PF or NSF and ATP5PD and ATP5PF and ATP5ME and ATP5PB and ATP5MG and ATP5MC2 and ATP5MF or NSF and ATP5PB and ATP5MF and ATP5PD and ATP5ME and ATP5MG and ATP5PF and ATP5MC3 or ATP5MG and NSF and ATP5MC1 and ATP5PF and ATP5PD and ATP5PB and ATP5MF and ATP5ME or NSF and ATP5MF and ATP5PD and ATP5PB and ATP5ME and ATP5MG and ATP5MC3 and ATP5PF or ATP5MG and ATP5MC3 and NSF and ATP5PD and ATP5PB and ATP5MF and ATP5PF and ATP5ME or NSF and ATP5MF and ATP5PD and ATP5PB and ATP5PF and ATP5ME and ATP5MC3 and ATP5MG or ATP5MG and ATP5MC2 and NSF and ATP5PD and ATP5PB and ATP5PF and ATP5MF and ATP5ME or NSF and ATP5PD and ATP5PB and ATP5PF and ATP5ME and ATP5MC1 and ATP5MG and ATP5MF or NSF and ATP5PB and ATP5PD and ATP5ME and ATP5MC1 and ATP5MG and ATP5PF and ATP5MF or ATP5MG and ATP5MC2 and NSF and ATP5PD and ATP5PF and ATP5MF and ATP5ME and ATP5PB or ATP5MG and NSF and ATP5PD and ATP5MF and ATP5PB and ATP5PF and ATP5ME and ATP5MC3 or NSF and ATP5MF and ATP5PD and ATP5ME and ATP5PB and ATP5MG and ATP5MC3 and ATP5PF or NSF and ATP5PD and ATP5ME and ATP5PB and ATP5MG and ATP5MC2 and ATP5MF and ATP5PF or ATP5MG and ATP5MC3 and NSF and ATP5PD and ATP5MF and ATP5PB and ATP5PF and ATP5ME or ATP5MG and NSF and ATP5PD and ATP5MC1 and ATP5PF and ATP5MF and ATP5ME and ATP5PB or ATP5MG and ATP5MC3 and NSF and ATP5PD and ATP5MF and ATP5PB and ATP5PF and ATP5ME or ATP5MG and ATP5MC2 and NSF and ATP5PD and ATP5PB and ATP5PF and ATP5MF and ATP5ME or ATP5MG and NSF and ATP5PD and ATP5MF and ATP5PB and ATP5PF and ATP5MC3 and ATP5ME or NSF and ATP5PD and ATP5PB and ATP5ME and ATP5MC1 and ATP5MG and ATP5PF and ATP5MF or NSF and ATP5PF and ATP5MF and ATP5PD and ATP5PB and ATP5ME and ATP5MG and ATP5MC3 or NSF and ATP5MF and ATP5PD and ATP5ME and ATP5MC1 and ATP5PB and ATP5MG).
- H2O + Diphosphate => H+ + 2 phosphate in the cytosol. Inorganic diphosphatase (EC 3.6.1.1), encoded by PPA1.
- H2O + Diphosphate => H+ + 2 phosphate in the mitochondrion. Inorganic diphosphatase (EC 3.6.1.1), encoded by (PPA2) or (PPA2) or (PPA2) or (PPA2).
- 8 H+ [mitochondrion] + O2 [mitochondrion] + 4 Ferrocytochrome C [mitochondrion] => 4 H+ [cytosol] + 2 H2O [mitochondrion] + 4 Ferricytochrome c [mitochondrion]. Cytochromecoxidase,mitochondrialComplexIV (EC 1.9.3.1), no gene assigned.
- 2 H+ [mitochondrion] + 2 Ferricytochrome c [mitochondrion] + Ubiquinol-10 [mitochondrion] => 4 H+ [cytosol] + ubiquinone-10 [mitochondrion] + 2 Ferrocytochrome C [mitochondrion]. CYOR-u10m, encoded by (UQCRC1) and (UQCRH) and (MT-CYB) and (UQCR11) and (UQCR10) and (UQCRC2) and (CYC1) and (UQCRFS1) and (UQCRQ) and (UQCRB) or (UQCRC1) and (UQCRH) and (UQCR10) and (UQCR11) and (MT-CYB) and (UQCRC2) and (UQCRFS1) and (CYC1) and (UQCRQ) and (UQCRB).
- 7.92 H+ [mitochondrion] + O2 [mitochondrion] + 4 Ferrocytochrome C [mitochondrion] => 4 H+ [cytosol] + 1.96 H2O [mitochondrion] + 4 Ferricytochrome c [mitochondrion] + 0.02 Superoxide anion [mitochondrion]. Cytochrome c oxidase, mitochondrial Complex IV, encoded by (COX8A) and (COX7A2) and (COX5B) and (COX4I1) and (COX8C) and (COX7A2L) and (COX7C) and (MT-CO1) and (COX7B) and (COX6A2) and (COX6C) and (MT-CO2) and (COX5A) and (COX6B2) and (MT-CO3) and (COX7B2) and (COX7A1) and (COX6B1) and (COX4I2) and (COX6A1).

Genes: ATP5F1A, ATP5F1C, ATP5F1D, ATP5F1B, ATP5F1E, ATP5MG, NSF, ATP5PD, ATP5MF, ATP5PB, ATP5PF, ATP5MC3, ATP5ME, ATP5MC1, ATP5MC2, COX8A, COX7A2, COX5B, COX4I1, COX8C, COX7A2L, COX7C, MT-CO1, COX7B, COX6A2, COX6C, MT-CO2, COX5A, COX6B2, MT-CO3, COX7B2, COX7A1, COX6B1, COX4I2, COX6A1, UQCRC1, UQCRH, MT-CYB, UQCR11, UQCR10, UQCRC2, CYC1, UQCRFS1, UQCRQ, UQCRB, PPA1, PPA2

Subsystem: Oxidative Phosphorylation